One subsystem of 2420310.3 (emmamglass/PATHGENN), a genome-scale metabolic model of Streptococcus sp. FDAARGOS_522: 3 reactions and 9 genes.
The model file names no subsystems; reactions are grouped by the subsystem or pathway that their identifiers have in BiGG, VMH, KEGG or MetaCyc, so a group may be only a fragment of its pathway.
Gene identifiers with a prefix, such as sagm:BSA_11170, appear to be sequence matches in KEGG and can belong to other species.

- Carbamate + ATP ⇌ ADP + Carbamoylphosphate in the cytosol. ATP:carbamate phosphotransferase (EC 2.7.2.2), encoded by sagm:BSA_11170 or sak:SAK_1395 or sak:SAK_1396 or haxi:HAALTHF_04080n or sagm:BSA_21150 or sags:SaSA20_1764 or sagm:BSA_11160.
- Ethylnitronate + FMNH2 + O2 + H+ ⇌ H2O + FMN + Acetaldehyde + Nitrite in the cytosol. ethylnitronate:oxygen 2-oxidoreductase (nitrite-forming) (EC 1.13.12.16), encoded by abut:Ami103574_14870.
- Nitrite + 3 NADH + 4 H+ → NH4OH + H2O + 3 NAD in the cytosol. ammonium-hydroxide:NADP+ oxidoreductase (EC 1.7.1.4), encoded by hpk:Hprae_0884.

Genes: hpk:Hprae_0884, sagm:BSA_11170, sak:SAK_1395, sak:SAK_1396, haxi:HAALTHF_04080n, sagm:BSA_21150, sags:SaSA20_1764, sagm:BSA_11160, abut:Ami103574_14870

Subsystem: Nitrogen metabolism